A KEGG organism pathway
Organism: Flavobacterium sp. CLA17 (Prokaryotes > Bacteria > Bacteroidota > Flavobacterium)
The steps and any description are KEGG's general ones. This genome's genes are matched to them by orthology.
Only part of this genome's gene assignments is listed here.

Reactions:
L-Tyrosine <=> 3-(4-Hydroxyphenyl)pyruvate. L-Tyrosine + 2-Oxoglutarate <=> 3-(4-Hydroxyphenyl)pyruvate + L-Glutamate (R00734, EC 2.6.1.1, 2.6.1.9). Catalysed by aspartate aminotransferase: HAV12_017450, HAV12_020160; histidinol-phosphate aminotransferase: hisC (HAV12_012315).

The pathway described above: Novobiocin biosynthesis - Flavobacterium sp. CLA17
KEGG pathway flav00401
Class: Metabolism > Biosynthesis of other secondary metabolites
